KBase model GCF_000091465.1: Pantothenate and CoA biosynthesis
Organism: Vibrio atlanticus
11 reactions and 9 genes.
The model file names no subsystems; reactions are grouped by the subsystem or pathway that their identifiers have in BiGG, VMH, KEGG or MetaCyc, so a group may be only a fragment of its pathway.

1. ATP:pantothenate 4'-phosphotransferase (rxn12510_c0), EC 2.7.1.33
   ATP + PAN <-> ADP + H+ + 4-phosphopantothenate  (cytosol)
   Genes: VS_RS14005
   KEGG R03018

2. (R)-4'-Phosphopantothenate:L-cysteine ligase (rxn09177_c0), EC 6.3.2.5
   CTP + L-Cysteine + 4-phosphopantothenate -> PPi + CMP + 2 H+ + (R)-4'-Phosphopantothenoyl-L-cysteine  (cytosol)
   Genes: VS_RS00825
   KEGG R04231

3. N-[(R)-4'-Phosphopantothenoyl]-L-cysteine carboxy-lyase (rxn02341_c0), EC 4.1.1.36
   H+ + (R)-4'-Phosphopantothenoyl-L-cysteine -> CO2 + Phosphopantetheine  (cytosol)
   Genes: VS_RS00825
   KEGG R03269

4. ATP:pantetheine-4'-phosphate adenylyltransferase (rxn02175_c0), EC 2.7.7.3
   ATP + Phosphopantetheine <-> PPi + Dephospho-CoA  (cytosol)
   Genes: VS_RS00895
   KEGG R03035

5. [Acyl-carrier-protein] 4'-pantetheine-phosphohydrolase (rxn06022_c0), EC 3.1.4.14
   H2O + ACP <-> 2 H+ + Phosphopantetheine + apo-ACP  (cytosol)
   Genes: VS_RS18560
   KEGG R01623

6. CoA:apo-[acyl-carrier-protein] pantetheinephosphotransferase (rxn06023_c0), EC 2.7.8.-, 2.7.8.7
   CoA + apo-ACP <-> Adenosine 3-5-bisphosphate + ACP  (cytosol)
   Genes: VS_RS12325
   KEGG R01625

7. (R)-4'-Phosphopantothenate:L-cysteine ligase (rxn12512_c0), EC 6.3.2.5, 6.3.2.51
   ATP + L-Cysteine + 4-phosphopantothenate -> PPi + AMP + 2 H+ + (R)-4'-Phosphopantothenoyl-L-cysteine  (cytosol)
   Genes: VS_RS00825
   KEGG R04230

8. (R)-Pantoate:NADP+ 2-oxidoreductase (rxn01790_c0), EC 1.1.1.169
   NADP + Pantoate <-> NADPH + H+ + 2-Dehydropantoate  (cytosol)
   Genes: VS_RS00265 or VS_RS03135
   KEGG R02472

9. 5,10-Methylenetetrahydrofolate:3-methyl-2-oxobutanoate hydroxymethyltransferase (rxn00912_c0), EC 2.1.2.11
   H2O + 3-Methyl-2-oxobutanoate + 5-10-Methylenetetrahydrofolate <-> Tetrahydrofolate + 2-Dehydropantoate  (cytosol)
   Genes: VS_RS11925
   KEGG R01226

10. 2,3-Dihydroxy-3-methylbutanoate:NADP+ oxidoreductase (isomerizing) (rxn02186_c0), EC 1.1.1.86
   NADPH + H+ + ALCTT <-> NADP + 2,3-Dihydroxy-isovalerate  (cytosol)
   Genes: VS_RS00265
   KEGG R03051

11. 2,3-Dihydroxy-3-methylbutanoate hydro-lyase (rxn00898_c0), EC 4.2.1.9
   2,3-Dihydroxy-isovalerate -> H2O + 3-Methyl-2-oxobutanoate  (cytosol)
   Genes: VS_RS14715
   KEGG R01209

Genes: VS_RS00825, VS_RS14715, VS_RS00895, VS_RS18560, VS_RS12325, VS_RS14005, VS_RS00265, VS_RS03135, VS_RS11925